One subsystem of Path2Models BMID000000141276, a genome-scale metabolic model of Pyrococcus furiosus (strain ATCC 43587 / DSM 3638 / JCM 8422 / Vc1): 3 reactions and 3 genes.
The model assigns no subsystems; reactions are grouped by the KEGG pathway of their KEGG reaction, so a group may be only a fragment of its pathway. Arrows are two-way because the pipeline did not curate directions.

1. trans-3-Chloro-2-propene-1-ol:NAD+ oxidoreductase, EC 1.1.1.1
   H(+) + NADH(2-) + trans-3-Chloroallyl aldehyde <-> 3-chloroprop-2-en-1-ol + NAD(+)  (intracellular)
   Genes: PF_RS00380 or PF_RS03110

2. cis-3-chloro-2-propene-1-ol:NAD+ oxidoreductase, EC 1.1.1.1
   H(+) + NADH(2-) + cis-3-Chloroallyl aldehyde <-> cis-3-chloroprop-2-en-1-ol + NAD(+)  (intracellular)
   Genes: PF_RS00380 or PF_RS03110

3. Chloroacetic acid halidohydrolase, EC 3.8.1.10, 3.8.1.2, 3.8.1.3, 3.8.1.9
   H(+) + glycolate + Cl(-) <-> chloroacetate + H2O  (intracellular)
   Genes: PF_RS02380

Subsystem: Chloroalkane and chloroalkene degradation